Vitamin B6 metabolism in an organism or community that the file does not name
Subsystem of SRR9222326.asm1 (Gibbons-Lab/2021_microbiome_course_data), a genome-scale metabolic model of an organism or community that the file does not name. It holds 3 reactions and 1 gene.
The model file names no subsystems; reactions are grouped by the subsystem or pathway that their identifiers have in BiGG, VMH, KEGG or MetaCyc, so a group may be only a fragment of its pathway.

reaction | equation | compartment | EC | gene rule | PMID
P52O | 2-Oxoglutarate + Pyridoxamine 5'-phosphate -> D-Glutamate + Pyridoxal 5'-phosphate | cytosol | - | - | -
PYDXNO: Pyridoxine oxidase | O2 + Pyridoxine -> Hydrogen peroxide + Pyridoxal | cytosol | 1.1.3.12, 1.4.3.5 | - | -
PYDXOR: Pyridoxine:NADP+ 4-oxidoreductase | H+ + NADPH + Pyridoxal -> NADP+ + Pyridoxine | cytosol | 1.1.1.65 | k141_160_28 | -